One subsystem of AGORA2 Escherichia coli KTE170, a genome-scale metabolic model of Escherichia coli KTE170, version 2.01: 6 reactions and 2 genes.

1. 7-alpha-hydroxysteroid dehydrogenase
   Cholate + NAD+ <=> 3alpha,12alpha-Dihydroxy-7-oxo-5beta-cholanate + H+ + NADH  (cytosol)

2. 7-alpha hydroxysteroid dehydrogenase, NAD+ dependent, cholate specific, periplasmatic
   Cholate [periplasm] + NAD+ [cytosol] <=> 3alpha,12alpha-Dihydroxy-7-oxo-5beta-cholanate [periplasm] + H+ [cytosol] + NADH [cytosol]

3. 7-alpha hydroxysteroid dehydrogenase, NAD+ dependent, chenodeoxycholate specific, periplasmatic
   chenodeoxycholate [periplasm] + NAD+ [cytosol] <=> 7-Dehydrochenodeoxycholate [periplasm] + H+ [cytosol] + NADH [cytosol]

4. Glycodeoxycholate hydrolysis by bile salt hydrolase (EC 3.5.1.24), periplasmatic
   Glycodeoxycholic Acid + H2O => deoxycholic acid + Glycine + H+  (periplasm)

5. rxn03289
   3alpha,7alpha,12alpha,24-Tetrahydroxy-5beta-cholestanoyl-CoA + NAD+ <=> 3alpha,7alpha,12alpha-trihydroxy-24-oxo-5beta-cholestan-26-oyl-CoA(4-) + H+ + NADH  (cytosol)
   Genes: A31O_RS09115 or A31O_RS01405

6. Taurodeoxycholate hydrolysis by bile salt hydrolase (EC 3.5.1.24), periplasmatic
   H2O + Taurodeoxycholic acid => deoxycholic acid + Taurine  (periplasm)

Subsystem: Bile acid metabolism